One subsystem of 2702.523 (emmamglass/bacterialvaginosis_interactions), a genome-scale metabolic model of Gardnerella vaginalis: 3 reactions and 4 genes.
The model file names no subsystems; reactions are grouped by the subsystem or pathway that their identifiers have in BiGG, VMH, KEGG or MetaCyc, so a group may be only a fragment of its pathway.
Identifiers like hae:halTADL_3051 are KEGG genes, often of other species, which seem to stand in for this genome's matching genes.

reaction | equation | compartment | EC | gene rule | PMID
Formyltetrahydrofolate Hydrolase | H2O + 10-Formyltetrahydrofolate ⇌ Formate + H+ + Tetrahydrofolate | cytosol | 3.5.1.10 | hae:halTADL_3051 | -
1,2-Ethanediol:Nad+ Oxidoreductase | 1,2-Ethanediol + NAD ⇌ NADH + H+ + Glycolaldehyde | cytosol | 1.1.1.77 | gvh:HMPREF9231_0868 | -
Phosphoglycolate Phosphatase, Glyoxysomal | 2-Phosphoglycolate + H2O → Phosphate + Glycolate | cytosol | 3.1.3.18 | cgy:CGLY_10085 or gvh:HMPREF9231_0751 | -

Genes: hae:halTADL_3051, gvh:HMPREF9231_0868, cgy:CGLY_10085, gvh:HMPREF9231_0751

Subsystem: Glyoxylate and dicarboxylate metabolism